AGORA2 Acinetobacter calcoaceticus DSM 30006 CIP 81 8: Aminosugar metabolism
Organism: Acinetobacter calcoaceticus DSM 30006 CIP 81 8
7 reactions and 7 genes.

1. Glutamine-Fructose-6-Phosphate Transaminase, EC 2.6.1.16
   D-Fructose 6-phosphate + L-glutamine => D-Glucosamine 6-phosphate + L-glutamate  (cytosol)
   Genes: F936_RS02030
   MetaNetX MNXR100107

2. UDP-N-Acetylglucosamine Diphosphorylase, EC 2.7.7.23
   N-Acetyl-D-glucosamine 1-phosphate + H+ + UTP => Diphosphate + UDP-N-acetyl-alpha-D-glucosamine(2-)  (cytosol)
   Genes: F936_RS02025 and F936_RS02025
   MetaNetX MNXR105033

3. UDP-N-acetylglucosamine 2-epimerase, EC 5.1.3.14
   UDP-N-acetyl-alpha-D-glucosamine(2-) <=> UDP-N-acetyl-D-mannosamine  (cytosol)
   Genes: F936_RS05885
   MetaNetX MNXR55976

4. UDP-N-acetyl-D-glucosamine 2-epimerase (Hydrolysis), EC 3.2.1.183, 5.1.3.14, 5.1.3.7
   H2O + UDP-N-acetyl-alpha-D-glucosamine(2-) <=> N-acetyl-D-mannosamine + H+ + UDP  (cytosol)
   Genes: F936_RS05885
   KEGG R00414; MetaNetX MNXR105025

5. UDP-N-Acetylglucosamine 4-Epimerase, EC 5.1.3.7
   UDP-N-acetyl-alpha-D-glucosamine(2-) <=> UDP-N-acetyl-D-galactosamine(2-)  (cytosol)
   Genes: F936_RS08355 or F936_RS16940
   MetaNetX MNXR55978

6. UDP-N-acetylglucosamine acyltransferase, EC 2.3.1.129
   (R)-3-Hydroxytetradecanoyl-[acyl-carrier protein] + UDP-N-acetyl-alpha-D-glucosamine(2-) <=> acyl carrier protein + UDP-3-O-(3-hydroxytetradecanoyl)-N-acetylglucosamine  (cytosol)
   Genes: F936_RS08480
   MetaNetX MNXR38095

7. UDP-N-acetylglucosamine 1-carboxyvinyltransferase (EC 2.5.1.7)
   Phosphoenolpyruvate + UDP-N-acetyl-alpha-D-glucosamine(2-) <=> phosphate + UDP-N-acetyl-3-O-(1-carboxyvinyl)-D-glucosamine  (cytosol)
   Genes: F936_RS16360
   MetaNetX MNXR55980